A KEGG organism pathway
Organism: Halomonas huangheensis (Prokaryotes > Bacteria > other Gammaproteobacteria > Halomonas) (part 1 of 2)
Genes are placed on KEGG's reference pathway by orthology. The organism may not use every step.

## Reaction sequence 1
(1) L-Glutamate => L-Glutamyl-tRNA(Glu). tRNA(Glu) + L-Glutamate + ATP <=> L-Glutamyl-tRNA(Glu) + Diphosphate + AMP (R05578, EC 6.1.1.17). Catalysed by glutamyl-tRNA synthetase: AR456_05715.
(2) L-Glutamyl-tRNA(Glu) => (S)-4-Amino-5-oxopentanoate. L-Glutamyl-tRNA(Glu) + NADPH + H+ <=> (S)-4-Amino-5-oxopentanoate + tRNA(Glu) + NADP+ (R04109, EC 1.2.1.70). Catalysed by glutamyl-tRNA reductase: AR456_12410.
(3) (S)-4-Amino-5-oxopentanoate => 5-Aminolevulinate. 5-Aminolevulinate <=> (S)-4-Amino-5-oxopentanoate (R02272, EC 5.4.3.8). Catalysed by glutamate-1-semialdehyde 2,1-aminomutase: AR456_20680.
(4) 5-Aminolevulinate => Porphobilinogen. 2 5-Aminolevulinate <=> Porphobilinogen + 2 H2O (R00036, EC 4.2.1.24). Catalysed by porphobilinogen synthase: AR456_02960.
(5) Porphobilinogen => Hydroxymethylbilane. 4 Porphobilinogen + H2O <=> Hydroxymethylbilane + 4 Ammonia (R00084, EC 2.5.1.61). Catalysed by hydroxymethylbilane synthase: AR456_00950.
(6) Hydroxymethylbilane => Uroporphyrinogen III. Hydroxymethylbilane <=> Uroporphyrinogen III + H2O (R03165, EC 4.2.1.75). Catalysed by uroporphyrinogen-III synthase: AR456_00955.
(7) Uroporphyrinogen III => Coproporphyrinogen III. Uroporphyrinogen III <=> Coproporphyrinogen III + 4 CO2 (R03197, EC 4.1.1.37). Catalysed by uroporphyrinogen decarboxylase: hemE (AR456_00535).
(8) Coproporphyrinogen III => Protoporphyrinogen IX. Coproporphyrinogen III + Oxygen <=> Protoporphyrinogen IX + 2 CO2 + 2 H2O (R03220, EC 1.3.3.3). Catalysed by coproporphyrinogen III oxidase: AR456_16415. Alternatively: Coproporphyrinogen III + 2 S-Adenosyl-L-methionine <=> Protoporphyrinogen IX + 2 CO2 + 2 L-Methionine + 2 5'-Deoxyadenosine (R06895, EC 1.3.98.3). Catalysed by oxygen-independent coproporphyrinogen III oxidase: AR456_19595.
(9) Protoporphyrinogen IX => Protoporphyrin. Protoporphyrinogen IX + 3 Acceptor <=> Protoporphyrin + 3 Reduced acceptor (R12605, EC 1.3.99.-). Catalysed by protoporphyrinogen IX oxidase: AR456_20670.
(10) Protoporphyrin => Heme. Protoporphyrin + Fe2+ <=> Heme + 2 H+ (R00310, EC 4.98.1.1). Catalysed by protoporphyrin/coproporphyrin ferrochelatase: hemH (AR456_04330).

## Reaction sequence 2
(1) Uroporphyrinogen III => Precorrin 2. 2 S-Adenosyl-L-methionine + Uroporphyrinogen III <=> 2 S-Adenosyl-L-homocysteine + Precorrin 2 (R03194, EC 2.1.1.107). Catalysed by uroporphyrin-III C-methyltransferase: AR456_08405, AR456_14030; uroporphyrin-III C-methyltransferase: AR456_00965.
(2) Precorrin 2 => Precorrin 3A. S-Adenosyl-L-methionine + Precorrin 2 <=> S-Adenosyl-L-homocysteine + Precorrin 3A + H+ (R03948, EC 2.1.1.130). Catalysed by precorrin-2/cobalt-factor-2 C20-methyltransferase: AR456_07005.
(3) Precorrin 3A => Precorrin 3B. Precorrin 3A + Oxygen + NADH + H+ <=> Precorrin 3B + NAD+ + H2O (R05217, EC 1.14.13.83). Catalysed by precorrin-3B synthase: AR456_06995.
(4) Precorrin 3B => Precorrin 4. S-Adenosyl-L-methionine + Precorrin 3B <=> S-Adenosyl-L-homocysteine + Precorrin 4 (R05180, EC 2.1.1.131). Catalysed by precorrin-3B C17-methyltransferase / cobalt-factor III methyltransferase: AR456_07010.
(5) Precorrin 4 => Precorrin 5. S-Adenosyl-L-methionine + Precorrin 4 <=> S-Adenosyl-L-homocysteine + Precorrin 5 (R05181, EC 2.1.1.133). Catalysed by precorrin-4/cobalt-precorrin-4 C11-methyltransferase: AR456_07030.
(6) Precorrin 5 => Precorrin 6X. Precorrin 6X + Acetate + S-Adenosyl-L-homocysteine <=> Precorrin 5 + S-Adenosyl-L-methionine + H2O (R05219, EC 2.1.1.152). Catalysed by precorrin-6A synthase: AR456_07035.
(7) Precorrin 6X => Precorrin 6Y. Precorrin 6Y + NADP+ <=> Precorrin 6X + NADPH + H+ (R05150, EC 1.3.1.54). Catalysed by precorrin-6A/cobalt-precorrin-6A reductase: AR456_07015.
(8) Precorrin 6Y => Precorrin 8X. 2 S-Adenosyl-L-methionine + Precorrin 6Y <=> 2 S-Adenosyl-L-homocysteine + Precorrin 8X + CO2 (R05149, EC 2.1.1.132). Catalysed by precorrin-6B C5,15-methyltransferase / cobalt-precorrin-6B C5,C15-methyltransferase: AR456_07020.
(9) Precorrin 8X <=> Hydrogenobyrinate (R05177, EC 5.4.99.61). Catalysed by precorrin-8X/cobalt-precorrin-8 methylmutase: cobH (AR456_07000).
(10) Hydrogenobyrinate => Hydrogenobyrinate a,c diamide. Hydrogenobyrinate + 2 L-Glutamine + 2 ATP + 2 H2O <=> Hydrogenobyrinate a,c diamide + 2 Orthophosphate + 2 L-Glutamate + 2 ADP (R05224, EC 6.3.5.9). Catalysed by cobyrinic acid a,c-diamide synthase: AR456_06980.
(11) Hydrogenobyrinate a,c diamide => Cob(II)yrinate a,c diamide. Hydrogenobyrinate a,c diamide + Cobalt ion + ATP + H2O <=> Cob(II)yrinate a,c diamide + Orthophosphate + ADP + H+ (R05227, EC 6.6.1.2). Catalysed by cobaltochelatase CobN: AR456_06990; cobaltochelatase CobS: AR456_13595; cobaltochelatase CobT: AR456_13600.

## Reaction sequence 3
(1) Cob(II)yrinate a,c diamide => Adenosyl cobyrinate a,c diamide. 2 ATP + 2 Cob(II)yrinate a,c diamide + [Reduced NADPH---hemoprotein reductase] <=> 2 Triphosphate + 2 Adenosyl cobyrinate a,c diamide + [Oxidized NADPH---hemoprotein reductase] (R12184, EC 2.5.1.17). Catalysed by cob(I)alamin adenosyltransferase: AR456_12825, AR456_14280.
(2) Adenosyl cobyrinate a,c diamide => Adenosyl cobyrinate hexaamide. Adenosyl cobyrinate a,c diamide + 4 L-Glutamine + 4 ATP + 4 H2O <=> Adenosyl cobyrinate hexaamide + 4 L-Glutamate + 4 Orthophosphate + 4 ADP (R05225, EC 6.3.5.10). Catalysed by adenosylcobyric acid synthase: AR456_12820.
(3) Adenosyl cobyrinate hexaamide => Adenosyl cobinamide. ATP + Adenosyl cobyrinate hexaamide + (R)-1-Aminopropan-2-ol <=> ADP + Orthophosphate + Adenosyl cobinamide (R07302, EC 6.3.1.10). Catalysed by adenosylcobinamide-phosphate synthase: AR456_12875.
(4) Adenosyl cobinamide => Adenosyl cobinamide phosphate. Adenosyl cobinamide + ATP <=> Adenosyl cobinamide phosphate + ADP (R05221, EC 2.7.1.156). Catalysed by adenosylcobinamide kinase / adenosylcobinamide-phosphate guanylyltransferase: AR456_12850, AR456_12865. Alternatively: Adenosyl cobinamide + GTP <=> Adenosyl cobinamide phosphate + GDP (R06558, EC 2.7.1.156). Catalysed by adenosylcobinamide kinase / adenosylcobinamide-phosphate guanylyltransferase: AR456_12850, AR456_12865.
  Alternative to steps 3-4: Adenosyl cobyrinate hexaamide => Adenosyl cobinamide phosphate. Adenosyl cobyrinate hexaamide + D-1-Aminopropan-2-ol O-phosphate + ATP <=> Adenosyl cobinamide phosphate + ADP + Orthophosphate (R06529, EC 6.3.1.10). Catalysed by adenosylcobinamide-phosphate synthase: AR456_12875.
(5) Adenosyl cobinamide phosphate => Adenosine-GDP-cobinamide. Adenosyl cobinamide phosphate + GTP <=> Adenosine-GDP-cobinamide + Diphosphate (R05222, EC 2.7.7.62). Catalysed by adenosylcobinamide kinase / adenosylcobinamide-phosphate guanylyltransferase: AR456_12850, AR456_12865.
(6) New starting compound: Dimethylbenzimidazole => N1-(5-Phospho-alpha-D-ribosyl)-5,6-dimethylbenzimidazole. Nicotinate D-ribonucleotide + Dimethylbenzimidazole <=> Nicotinate + N1-(5-Phospho-alpha-D-ribosyl)-5,6-dimethylbenzimidazole + H+ (R04148, EC 2.4.2.21). Catalysed by nicotinate-nucleotide--dimethylbenzimidazole phosphoribosyltransferase: AR456_12880.
(7) N1-(5-Phospho-alpha-D-ribosyl)-5,6-dimethylbenzimidazole => alpha-Ribazole. N1-(5-Phospho-alpha-D-ribosyl)-5,6-dimethylbenzimidazole + H2O <=> alpha-Ribazole + Orthophosphate (R04594, EC 3.1.3.73). Catalysed by alpha-ribazole phosphatase: AR456_12855.
(8) Adenosine-GDP-cobinamide + alpha-Ribazole => Cobamide coenzyme. Cobamide coenzyme + GMP <=> Adenosine-GDP-cobinamide + alpha-Ribazole (R05223, EC 2.7.8.26). Catalysed by adenosylcobinamide-GDP ribazoletransferase: AR456_12860.

## Reaction sequence 4
(1) GTP => 2,5-Diamino-6-(5-phospho-D-ribosylamino)pyrimidin-4(3H)-one. GTP + 4 H2O <=> Formate + 2,5-Diamino-6-(5-phospho-D-ribosylamino)pyrimidin-4(3H)-one + 2 Orthophosphate (R00425, EC 3.5.4.25). Catalysed by GTP cyclohydrolase II: AR456_00530; 3,4-dihydroxy 2-butanone 4-phosphate synthase / GTP cyclohydrolase II: AR456_04695.
(2) 2,5-Diamino-6-(5-phospho-D-ribosylamino)pyrimidin-4(3H)-one => 5-Amino-6-(5'-phosphoribosylamino)uracil. 2,5-Diamino-6-(5-phospho-D-ribosylamino)pyrimidin-4(3H)-one + H2O <=> 5-Amino-6-(5'-phosphoribosylamino)uracil + Ammonia (R03459, EC 3.5.4.26). Catalysed by diaminohydroxyphosphoribosylaminopyrimidine deaminase / 5-amino-6-(5-phosphoribosylamino)uracil reductase: AR456_04690.
(3) 5-Amino-6-(5'-phosphoribosylamino)uracil => 5-Amino-6-(5'-phospho-D-ribitylamino)uracil. 5-Amino-6-(5'-phospho-D-ribitylamino)uracil + NADP+ <=> 5-Amino-6-(5'-phosphoribosylamino)uracil + NADPH + H+ (R03458, EC 1.1.1.193). Catalysed by diaminohydroxyphosphoribosylaminopyrimidine deaminase / 5-amino-6-(5-phosphoribosylamino)uracil reductase: AR456_04690.
(4) 5-Amino-6-(5'-phospho-D-ribitylamino)uracil => 5-Amino-6-(1-D-ribitylamino)uracil. 5-Amino-6-(5'-phospho-D-ribitylamino)uracil + H2O <=> 5-Amino-6-(1-D-ribitylamino)uracil + Orthophosphate (R07280, EC 3.1.3.104). Catalysed by FMN hydrolase / 5-amino-6-(5-phospho-D-ribitylamino)uracil phosphatase: AR456_00915.
(5) New starting compound: D-Ribulose 5-phosphate => L-3,4-Dihydroxybutan-2-one 4-phosphate. D-Ribulose 5-phosphate <=> L-3,4-Dihydroxybutan-2-one 4-phosphate + Formate (R07281, EC 4.1.99.12). Catalysed by 3,4-dihydroxy 2-butanone 4-phosphate synthase / GTP cyclohydrolase II: AR456_04695.
(6) 5-Amino-6-(1-D-ribitylamino)uracil + L-3,4-Dihydroxybutan-2-one 4-phosphate => 6,7-Dimethyl-8-(D-ribityl)lumazine. 5-Amino-6-(1-D-ribitylamino)uracil + L-3,4-Dihydroxybutan-2-one 4-phosphate <=> 6,7-Dimethyl-8-(D-ribityl)lumazine + 2 H2O + Orthophosphate (R04457, EC 2.5.1.78). Catalysed by 6,7-dimethyl-8-ribityllumazine synthase: AR456_04700, AR456_16130.
(7) 6,7-Dimethyl-8-(D-ribityl)lumazine => Riboflavin. 2 6,7-Dimethyl-8-(D-ribityl)lumazine <=> Riboflavin + 5-Amino-6-(1-D-ribitylamino)uracil (R00066, EC 2.5.1.9). Catalysed by riboflavin synthase: AR456_08645.
(8) Riboflavin => FMN. ATP + Riboflavin <=> ADP + FMN (R00549, EC 2.7.1.26). Catalysed by riboflavin kinase / FMN adenylyltransferase: AR456_02370.
(9) FMN => FAD. ATP + FMN <=> Diphosphate + FAD (R00161, EC 2.7.7.2). Catalysed by riboflavin kinase / FMN adenylyltransferase: AR456_02370.

## Reaction sequence 5
(1) Chorismate <=> 4-Hydroxybenzoate. 4-Hydroxybenzoate + Pyruvate <=> Chorismate (R01302, EC 4.1.3.40). Catalysed by chorismate lyase: AR456_20460.
(2) 4-Hydroxybenzoate + all-trans-Polyprenyl diphosphate => 4-Hydroxy-3-polyprenylbenzoate. all-trans-Polyprenyl diphosphate + 4-Hydroxybenzoate <=> 4-Hydroxy-3-polyprenylbenzoate + Diphosphate (R05000, EC 2.5.1.39). Catalysed by 4-hydroxybenzoate polyprenyltransferase: ubiA (AR456_20465).
(3) 4-Hydroxy-3-polyprenylbenzoate => 2-Polyprenylphenol. 2-Polyprenylphenol + CO2 <=> 4-Hydroxy-3-polyprenylbenzoate (R04985, EC 4.1.1.98). Catalysed by 4-hydroxy-3-polyprenylbenzoate decarboxylase: AR456_02915; flavin prenyltransferase: AR456_11850.
(4) 2-Polyprenylphenol => 2-Polyprenyl-6-hydroxyphenol. 2-Polyprenylphenol + NADPH + H+ + Oxygen <=> 2-Polyprenyl-6-hydroxyphenol + NADP+ + H2O (R08768, EC 1.14.13.240). Catalysed by 2-polyprenylphenol 6-hydroxylase: AR456_00150.
(5) 2-Polyprenyl-6-hydroxyphenol => 2-Polyprenyl-6-methoxyphenol. 2-Polyprenyl-6-hydroxyphenol + S-Adenosyl-L-methionine <=> 2-Polyprenyl-6-methoxyphenol + S-Adenosyl-L-homocysteine (R08769, EC 2.1.1.222). Catalysed by 2-polyprenyl-6-hydroxyphenyl methylase / 3-demethylubiquinone-9 3-methyltransferase: AR456_10270.
(6) 2-Polyprenyl-6-methoxyphenol => 2-Methoxy-6-all-trans-polyprenyl-1,4-benzoquinol. 2-Polyprenyl-6-methoxyphenol + Oxygen <=> 2-Methoxy-6-all-trans-polyprenyl-1,4-benzoquinol + H2O (R12658, EC 1.14.13.-). Catalysed by 2-octaprenyl-6-methoxyphenol hydroxylase: AR456_00140.
(7) 2-Methoxy-6-all-trans-polyprenyl-1,4-benzoquinol => 5-Methoxy-2-methyl-3-(all-trans-polyprenyl)benzene-1,4-diol. S-Adenosyl-L-methionine + 2-Methoxy-6-all-trans-polyprenyl-1,4-benzoquinol <=> S-Adenosyl-L-homocysteine + 5-Methoxy-2-methyl-3-(all-trans-polyprenyl)benzene-1,4-diol (R09737, EC 2.1.1.201). Catalysed by demethylmenaquinone methyltransferase / 2-methoxy-6-polyprenyl-1,4-benzoquinol methylase: ubiE (AR456_03000).
(8) 5-Methoxy-2-methyl-3-(all-trans-polyprenyl)benzene-1,4-diol => 3-Demethylubiquinol. 5-Methoxy-2-methyl-3-(all-trans-polyprenyl)benzene-1,4-diol + Reduced acceptor + Oxygen <=> 3-Demethylubiquinol + Acceptor + H2O (R12067, EC 1.14.99.60). Catalysed by 3-demethoxyubiquinol 3-hydroxylase: AR456_04405.
(9) 3-Demethylubiquinol => Ubiquinol. S-Adenosyl-L-methionine + 3-Demethylubiquinol <=> S-Adenosyl-L-homocysteine + Ubiquinol (R12657, EC 2.1.1.64). Catalysed by 2-polyprenyl-6-hydroxyphenyl methylase / 3-demethylubiquinone-9 3-methyltransferase: AR456_10270.

## Reaction sequence 6 (genes listed for only part of it)
(1) GTP => Formamidopyrimidine nucleoside triphosphate. GTP + H2O <=> Formamidopyrimidine nucleoside triphosphate (R00428, EC 3.5.4.16). Catalysed by GTP cyclohydrolase IA: AR456_11935; GTP cyclohydrolase IB: AR456_16195.
(2) Formamidopyrimidine nucleoside triphosphate => 2,5-Diaminopyrimidine nucleoside triphosphate. Formamidopyrimidine nucleoside triphosphate + H2O <=> 2,5-Diaminopyrimidine nucleoside triphosphate + Formate (R05046, EC 3.5.4.16). Catalysed by GTP cyclohydrolase IA: AR456_11935; GTP cyclohydrolase IB: AR456_16195.
(3) 2,5-Diaminopyrimidine nucleoside triphosphate <=> 2,5-Diamino-6-(5'-triphosphoryl-3',4'-trihydroxy-2'-oxopentyl)-amino-4-oxopyrimidine (R05048, EC 3.5.4.16). Catalysed by GTP cyclohydrolase IA: AR456_11935; GTP cyclohydrolase IB: AR456_16195.
(4) 2,5-Diamino-6-(5'-triphosphoryl-3',4'-trihydroxy-2'-oxopentyl)-amino-4-oxopyrimidine => 7,8-Dihydroneopterin 3'-triphosphate. 7,8-Dihydroneopterin 3'-triphosphate + H2O <=> 2,5-Diamino-6-(5'-triphosphoryl-3',4'-trihydroxy-2'-oxopentyl)-amino-4-oxopyrimidine (R04639, EC 3.5.4.16). Catalysed by GTP cyclohydrolase IA: AR456_11935; GTP cyclohydrolase IB: AR456_16195.
(5) 7,8-Dihydroneopterin 3'-triphosphate => Dihydroneopterin phosphate. Reaction R04638. No gene is listed for this step.
(6) Dihydroneopterin phosphate => 7,8-Dihydroneopterin. Reaction R04621. No gene is listed for this step.
  Alternative to steps 5-6: 7,8-Dihydroneopterin 3'-triphosphate => 7,8-Dihydroneopterin. 7,8-Dihydroneopterin 3'-triphosphate + 3 H2O <=> 7,8-Dihydroneopterin + 3 Orthophosphate (R04620, EC 3.1.3.1). Catalysed by alkaline phosphatase D: AR456_10450, AR456_12185.
(7) 7,8-Dihydroneopterin => 6-(Hydroxymethyl)-7,8-dihydropterin. 7,8-Dihydroneopterin <=> Glycolaldehyde + 6-(Hydroxymethyl)-7,8-dihydropterin (R03504, EC 4.1.2.25). Catalysed by 7,8-dihydroneopterin aldolase/epimerase/oxygenase: AR456_04470.
(8) 6-(Hydroxymethyl)-7,8-dihydropterin => 6-Hydroxymethyl-7,8-dihydropterin diphosphate. ATP + 6-(Hydroxymethyl)-7,8-dihydropterin <=> AMP + 6-Hydroxymethyl-7,8-dihydropterin diphosphate (R03503, EC 2.7.6.3). Catalysed by 2-amino-4-hydroxy-6-hydroxymethyldihydropteridine diphosphokinase: AR456_04465, AR456_19230.
(9) From the product of step 7: 6-(Hydroxymethyl)-7,8-dihydropterin => Dihydropteroate. 6-(Hydroxymethyl)-7,8-dihydropterin + 4-Aminobenzoate <=> Dihydropteroate + H2O (R03066, EC 2.5.1.15). Catalysed by dihydropteroate synthase: folP (AR456_01235).
(10) From the product of step 8: 6-Hydroxymethyl-7,8-dihydropterin diphosphate => Dihydropteroate. 6-Hydroxymethyl-7,8-dihydropterin diphosphate + 4-Aminobenzoate <=> Diphosphate + Dihydropteroate (R03067, EC 2.5.1.15). Catalysed by dihydropteroate synthase: folP.
(11) Dihydropteroate => Dihydrofolate. ATP + Dihydropteroate + L-Glutamate <=> ADP + Orthophosphate + Dihydrofolate (R02237, EC 6.3.2.12, 6.3.2.17). Catalysed by dihydrofolate synthase / folylpolyglutamate synthase: AR456_08255.
(12) Dihydrofolate <=> Tetrahydrofolate. Tetrahydrofolate + NAD+ <=> Dihydrofolate + NADH + H+ (R00936, EC 1.5.1.3). Catalysed by dihydrofolate reductase: AR456_04895. Alternatively: Tetrahydrofolate + NADP+ <=> Dihydrofolate + NADPH + H+ (R00939, EC 1.5.1.3). Catalysed by dihydrofolate reductase: AR456_04895.

## Reaction sequence 7
(1) L-Aspartate => Iminoaspartate. L-Aspartate + Oxygen <=> Iminoaspartate + Hydrogen peroxide (R00481, EC 1.4.3.16). Catalysed by L-aspartate oxidase: AR456_08760. Alternatively: L-Aspartate + NAD+ <=> Iminoaspartate + NADH + H+ (R07410, EC 1.4.1.21). Catalysed by aspartate dehydrogenase: AR456_06880. Alternatively: L-Aspartate + NADP+ <=> Iminoaspartate + NADPH + H+ (R07407, EC 1.4.1.21). Catalysed by aspartate dehydrogenase: AR456_06880.
(2) Iminoaspartate => Quinolinate. Quinolinate + 2 H2O + Orthophosphate <=> Iminoaspartate + Glycerone phosphate (R04292, EC 2.5.1.72). Catalysed by quinolinate synthase: AR456_03675.
(3) Quinolinate => Nicotinate D-ribonucleotide. Nicotinate D-ribonucleotide + Diphosphate + CO2 <=> Quinolinate + 5-Phospho-alpha-D-ribose 1-diphosphate (R03348, EC 2.4.2.19). Catalysed by nicotinate-nucleotide pyrophosphorylase (carboxylating): AR456_03735.
(4) Nicotinate D-ribonucleotide => Deamino-NAD+. ATP + Nicotinate D-ribonucleotide <=> Diphosphate + Deamino-NAD+ (R03005, EC 2.7.7.18). Catalysed by nicotinate-nucleotide adenylyltransferase: AR456_11820.
(5) Deamino-NAD+ => NAD+. ATP + Deamino-NAD+ + L-Glutamine + H2O <=> AMP + Diphosphate + NAD+ + L-Glutamate (R00257, EC 6.3.5.1). Catalysed by NAD+ synthase (glutamine-hydrolysing): AR456_02430.

## Reaction sequence 8
(1) D-Erythrose 4-phosphate <=> 4-Phospho-D-erythronate. D-Erythrose 4-phosphate + NAD+ + H2O <=> 4-Phospho-D-erythronate + NADH + H+ (R01825, EC 1.2.1.72). Catalysed by D-erythrose 4-phosphate dehydrogenase: gapA (AR456_01405).
(2) 4-Phospho-D-erythronate <=> 2-Oxo-3-hydroxy-4-phosphobutanoate. 4-Phospho-D-erythronate + NAD+ <=> 2-Oxo-3-hydroxy-4-phosphobutanoate + NADH + H+ (R04210, EC 1.1.1.290). Catalysed by erythronate-4-phosphate dehydrogenase: AR456_06105.
(3) 2-Oxo-3-hydroxy-4-phosphobutanoate <=> O-Phospho-4-hydroxy-L-threonine. O-Phospho-4-hydroxy-L-threonine + 2-Oxoglutarate <=> 2-Oxo-3-hydroxy-4-phosphobutanoate + L-Glutamate (R05085, EC 2.6.1.52). Catalysed by phosphoserine aminotransferase: AR456_11215.
(4) O-Phospho-4-hydroxy-L-threonine => 2-Amino-3-oxo-4-phosphonooxybutyrate. O-Phospho-4-hydroxy-L-threonine + NAD+ <=> 2-Amino-3-oxo-4-phosphonooxybutyrate + NADH + H+ (R05681, EC 1.1.1.262). Catalysed by 4-hydroxythreonine-4-phosphate dehydrogenase: AR456_00245, AR456_04435.
(5) 2-Amino-3-oxo-4-phosphonooxybutyrate => 3-Amino-2-oxopropyl phosphate. 2-Amino-3-oxo-4-phosphonooxybutyrate <=> 3-Amino-2-oxopropyl phosphate + CO2 (R07406, EC 1.1.1.262). Catalysed by 4-hydroxythreonine-4-phosphate dehydrogenase: AR456_00245, AR456_04435.
(6) 3-Amino-2-oxopropyl phosphate => Pyridoxine phosphate. 3-Amino-2-oxopropyl phosphate + 1-Deoxy-D-xylulose 5-phosphate <=> Pyridoxine phosphate + Orthophosphate + 2 H2O (R05838, EC 2.6.99.2). Catalysed by pyridoxine 5-phosphate synthase: AR456_07840.
(7) Pyridoxine phosphate => Pyridoxal phosphate. Pyridoxine phosphate + Oxygen <=> Hydrogen peroxide + Pyridoxal phosphate (R00278, EC 1.4.3.5). Catalysed by pyridoxamine 5'-phosphate oxidase: AR456_09800.

## Reaction sequence 9
(1) UMP <=> UDP. ATP + UMP <=> ADP + UDP (R00158, EC 2.7.4.22). Catalysed by uridylate kinase: AR456_02790.
(2) UDP <=> UTP. ATP + UDP <=> ADP + UTP (R00156, EC 2.7.4.6). Catalysed by nucleoside-diphosphate kinase: AR456_16330.
(3) UTP => CTP. ATP + UTP + Ammonia <=> ADP + Orthophosphate + CTP (R00571, EC 6.3.4.2). Catalysed by CTP synthase: pyrG (AR456_03185). Alternatively: ATP + UTP + L-Glutamine + H2O <=> ADP + Orthophosphate + CTP + L-Glutamate (R00573, EC 6.3.4.2). Catalysed by CTP synthase: pyrG.
(4) CTP <=> CDP. ATP + CDP <=> ADP + CTP (R00570, EC 2.7.4.6). Catalysed by nucleoside-diphosphate kinase: AR456_16330.

## Reaction sequence 10
(1) Pantothenate => D-4'-Phosphopantothenate. ATP + Pantothenate <=> ADP + D-4'-Phosphopantothenate (R03018, EC 2.7.1.33). Catalysed by type III pantothenate kinase: AR456_01605.
(2) D-4'-Phosphopantothenate => (R)-4'-Phosphopantothenoyl-L-cysteine. CTP + D-4'-Phosphopantothenate + L-Cysteine <=> CMP + Diphosphate + (R)-4'-Phosphopantothenoyl-L-cysteine (R04231, EC 6.3.2.5). Catalysed by phosphopantothenoylcysteine decarboxylase / phosphopantothenate---cysteine ligase: AR456_02630.
(3) (R)-4'-Phosphopantothenoyl-L-cysteine => Pantetheine 4'-phosphate. (R)-4'-Phosphopantothenoyl-L-cysteine <=> Pantetheine 4'-phosphate + CO2 (R03269, EC 4.1.1.36). Catalysed by phosphopantothenoylcysteine decarboxylase / phosphopantothenate---cysteine ligase: AR456_02630.
(4) Pantetheine 4'-phosphate => Dephospho-CoA. ATP + Pantetheine 4'-phosphate <=> Diphosphate + Dephospho-CoA (R03035, EC 2.7.7.3). Catalysed by pantetheine-phosphate adenylyltransferase: AR456_17870.
(5) Dephospho-CoA => CoA. ATP + Dephospho-CoA <=> ADP + CoA (R00130, EC 2.7.1.24). Catalysed by dephospho-CoA kinase: AR456_11165.

## Reaction sequence 11
(1) Pimeloyl-[acyl-carrier protein] => 8-Amino-7-oxononanoate. Pimeloyl-[acyl-carrier protein] + L-Alanine <=> 8-Amino-7-oxononanoate + Acyl-carrier protein + CO2 (R10124, EC 2.3.1.47). Catalysed by 8-amino-7-oxononanoate synthase: AR456_11955, AR456_16705.
(2) New starting compound: Pimeloyl-CoA => 8-Amino-7-oxononanoate. Pimeloyl-CoA + L-Alanine <=> 8-Amino-7-oxononanoate + CoA + CO2 (R03210, EC 2.3.1.47). Catalysed by 8-amino-7-oxononanoate synthase: AR456_11955, AR456_16705.
(3) 8-Amino-7-oxononanoate => 7,8-Diaminononanoate. S-Adenosyl-L-methionine + 8-Amino-7-oxononanoate <=> S-Adenosyl-4-methylthio-2-oxobutanoate + 7,8-Diaminononanoate (R03231, EC 2.6.1.62). Catalysed by adenosylmethionine---8-amino-7-oxononanoate aminotransferase: AR456_07265.
(4) 7,8-Diaminononanoate => Dethiobiotin. ATP + 7,8-Diaminononanoate + CO2 <=> ADP + Orthophosphate + Dethiobiotin (R03182, EC 6.3.3.3). Catalysed by dethiobiotin synthetase: AR456_11970.
(5) Dethiobiotin => Biotin. Dethiobiotin + Sulfur donor + 2 S-Adenosyl-L-methionine + 2 e- + 2 H+ <=> Biotin + 2 L-Methionine + 2 5'-Deoxyadenosine (R01078, EC 2.8.1.6). Catalysed by biotin synthase: AR456_11950.

## Reaction sequence 12
(1) GTP => (8S)-3',8-Cyclo-7,8-dihydroguanosine 5'-triphosphate. GTP + S-Adenosyl-L-methionine + Reduced acceptor <=> (8S)-3',8-Cyclo-7,8-dihydroguanosine 5'-triphosphate + 5'-Deoxyadenosine + L-Methionine + Acceptor (R09394, EC 4.1.99.22). Catalysed by GTP 3',8-cyclase: AR456_08740.
(2) (8S)-3',8-Cyclo-7,8-dihydroguanosine 5'-triphosphate => Precursor Z. (8S)-3',8-Cyclo-7,8-dihydroguanosine 5'-triphosphate + H2O <=> Precursor Z + Diphosphate (R11372, EC 4.6.1.17). Catalysed by cyclic pyranopterin monophosphate synthase: AR456_08730.
(3) Precursor Z => Molybdopterin. Precursor Z + 2 Thiocarboxy-[sulfur-carrier protein] <=> Molybdopterin + 2 Sulfur-carrier protein (R09395, EC 2.8.1.12). Catalysed by molybdopterin synthase catalytic subunit: AR456_08735.
(4) Molybdopterin => Adenylated molybdopterin. ATP + Molybdopterin <=> Diphosphate + Adenylated molybdopterin (R09726, EC 2.7.7.75). Catalysed by molybdopterin adenylyltransferase: AR456_08305, AR456_09775.

Name of this pathway: Biosynthesis of cofactors - Halomonas huangheensis
KEGG pathway hhu01240
Class: Pathway map
